One subsystem of KBase model GCF_000225325.1, a genome-scale metabolic model of Fructilactobacillus sanfranciscensis TMW 1.1304: 8 reactions and 5 genes.
The model file names no subsystems; reactions are grouped by the subsystem or pathway that their identifiers have in BiGG, VMH, KEGG or MetaCyc, so a group may be only a fragment of its pathway.

1. 5-methyltetrahydrofolate:NADP+ oxidoreductase, EC 1.5.1.20
   NADP + 5-Methyltetrahydrofolate <=> NADPH + H+ + 5-10-Methylenetetrahydrofolate  (cytosol)
   Genes: LSA_RS00950

2. 5,10-methylenetetrahydrofolate:NADP+ oxidoreductase, EC 1.5.1.5
   NADP + 5-10-Methylenetetrahydrofolate <=> NADPH + 5-10-Methenyltetrahydrofolate  (cytosol)
   Genes: LSA_RS03235

3. 5,10-Methenyltetrahydrofolate 5-hydrolase(decyclizing), EC 3.5.4.9
   H2O + 5-10-Methenyltetrahydrofolate <=> H+ + 10-Formyltetrahydrofolate  (cytosol)
   Genes: LSA_RS02815 or LSA_RS03235

4. Formate:tetrahydrofolate ligase (ADP-forming), EC 6.3.4.3
   ATP + Formate + Tetrahydrofolate <=> ADP + Phosphate + 10-Formyltetrahydrofolate  (cytosol)
   Genes: LSA_RS02815

5. 5-methyltetrahydrofolate:NAD+ oxidoreductase, EC 1.5.1.20
   NAD + 5-Methyltetrahydrofolate <=> NADH + H+ + 5-10-Methylenetetrahydrofolate  (cytosol)
   Genes: LSA_RS00950

6. 5-Formyltetrahydrofolate cyclo-ligase (ADP-forming), EC 6.3.3.2
   ATP + 5-Formyltetrahydrofolate => ADP + Phosphate + 5-10-Methenyltetrahydrofolate  (cytosol)
   Genes: LSA_RS03165

7. 5,6,7,8-Tetrahydrofolate:NADP+ oxidoreductase, EC 1.5.1.3
   NADP + Tetrahydrofolate <=> NADPH + H+ + Dihydrofolate  (cytosol)
   Genes: LSA_RS03665

8. Dihydrofolate:NADP+ oxidoreductase, EC 1.5.1.3
   NADP + Dihydrofolate <=> NADPH + H+ + Folate  (cytosol)
   Genes: LSA_RS03665

Genes: LSA_RS00950, LSA_RS03235, LSA_RS02815, LSA_RS03165, LSA_RS03665

Subsystem: One carbon pool by folate